L_lactis_310 (DriesClose/Validation-PaRMMoSaHN): N-acetyl-D-galactosamine degradation
Organism: an organism or community that the file does not name
5 reactions and 4 genes.

1. N-Acetyl-D-glucosamine-6-phosphate amidohydrolase, EC 3.5.1.25, 3.5.1.80
   H2O + N-Acetyl-D-glucosamine 6-phosphate => Acetate + D-Glucosamine phosphate  (cytosol)
   Genes: MAHDIM_07595

2. N-Acetyl-D-galactosamine 6-phosphate amidohydrolase, EC 3.5.1.25, 3.5.1.80
   H2O + N-Acetyl-D-galactosamine 6-phosphate <=> Acetate + D-Galactosamine 6-phosphate  (cytosol)
   Genes: MAHDIM_07595

3. rxn11877, EC 5.3.1.-
   H2O + D-Galactosamine 6-phosphate => H+ + NH3 + D-Tagatose 6-phosphate  (cytosol)
   Genes: MAHDIM_07595

4. ATP:D-tagatose-6-phosphate 1-phosphotransferase, EC 2.7.1.11
   ATP + D-Tagatose 6-phosphate => H+ + ADP + D-Tagatose 1,6-biphosphate  (cytosol)
   Genes: MAHDIM_05885 or MAHDIM_07590

5. D-tagatose 1,6-bisphosphate D-glyceraldehyde-3-phosphate-lyase (glycerone-phosphate-forming), EC 4.1.2.40
   D-Tagatose 1,6-biphosphate <=> Glycerone-phosphate + Glyceraldehyde3-phosphate  (cytosol)
   Genes: MAHDIM_11065

Genes: MAHDIM_11065, MAHDIM_07595, MAHDIM_05885, MAHDIM_07590